Benzoate degradation in Aeromonas schubertii
Subsystem of 652.6 (emmamglass/ProbioticsAndWomensHealth), a genome-scale metabolic model of Aeromonas schubertii. It holds 10 reactions and 15 genes.
The model file names no subsystems; reactions are grouped by the subsystem or pathway that their identifiers have in BiGG, VMH, KEGG or MetaCyc, so a group may be only a fragment of its pathway.
Identifiers like asr:WL1483_3914 are KEGG genes, often of other species, which seem to stand in for this genome's matching genes.

1. 3-hydroxypimeloyl-CoA:NAD+ oxidoreductase (rxn03617_c), EC 1.1.1.259
   3-Hydroxypimelyl-CoA + NAD <-> 3-Ketopimelyl-CoA + NADH + H+  (cytosol)
   Genes: asr:WL1483_3914 or asr:WL1483_2440

2. dicarboxylate 3oxoacyl-coa thiolase (c7:0) (rxn03866_c), EC 2.3.1.-
   3-Ketopimelyl-CoA + CoA <-> Glutaryl-CoA + Acetyl-CoA  (cytosol)
   Genes: asr:WL1483_2542 or asr:WL1483_1218

3. 4-Hydroxy-4-Methyl-2-Oxoglutarate Pyruvate-Lyase (Pyruvate-Forming) (rxn00004_c), EC 4.1.3.17
   Parapyruvate <-> 2 Pyruvate  (cytosol)
   Genes: bpar:BN117_3612 or rhu:A3Q40_02919

4. 4-Carboxy-4-Hydroxy-2-Oxoadipate Oxaloacetate-Lyase (Pyruvate-Forming) (rxn00255_c), EC 4.1.3.17
   4-Carboxy-4-hydroxy-2-oxoadipate <-> Pyruvate + Oxaloacetate  (cytosol)
   Genes: bpar:BN117_3612 or rhu:A3Q40_02919

5. 4-Carboxymuconolactone carboxy-lyase (rxn02483_c), EC 4.1.1.44
   4-Carboxymuconolactone + H+ -> CO2 + 3-oxoadipate-enol-lactone  (cytosol)
   Genes: myv:G155_29235 or amq:AMETH_1373

6. 4-Carboxymethylbut-3-en-4-olide enol-lactonohydrolase (rxn02144_c), EC 3.1.1.24
   3-oxoadipate-enol-lactone + H2O <-> 3-Oxoadipate + H+  (cytosol)
   Genes: ahy:AHML_08815 or pbf:CFX0092_A3472 or pvr:PverR02_23085 or micc:AUP74_02287

7. Catechol:oxygen 2,3-oxidoreductase(decyclizing) (rxn00587_c), EC 1.13.11.2
   Catechol + O2 -> 2-Hydroxymuconic semialdehyde + H+  (cytosol)
   Genes: fam:OYT1_ch0909 or hlm:DV707_15375

8. 2,3-dihydroxybenzenesulfonate 2,3-dioxygenase (rxn07602_c), EC 1.13.11.2
   3-Sulfocatechol + H2O + O2 -> 2-Hydroxymuconate + 2 H+ + Sulfite  (cytosol)
   Genes: fam:OYT1_ch0909 or hlm:DV707_15375

9. benzoate 1,2-dioxygenase (rxn03897_c), EC 1.14.12.10
   NADH + O2 + H+ + Benzoate -> cis-1,2-dihydroxybenzoate + NAD  (cytosol)
   Genes: mtea:DK419_08710

10. rxn03898 (rxn03898_c), EC 1.14.12.10
   NADPH + O2 + H+ + Benzoate -> NADP + cis-1,2-dihydroxybenzoate  (cytosol)
   Genes: mtea:DK419_08710

Genes: asr:WL1483_2542, asr:WL1483_1218, ahy:AHML_08815, pbf:CFX0092_A3472, pvr:PverR02_23085, micc:AUP74_02287, asr:WL1483_3914, asr:WL1483_2440, bpar:BN117_3612, rhu:A3Q40_02919, myv:G155_29235, amq:AMETH_1373, fam:OYT1_ch0909, hlm:DV707_15375, mtea:DK419_08710